One subsystem of AGORA 1.03 Bacillus licheniformis ATCC 14580, a genome-scale metabolic model of Bacillus licheniformis ATCC 14580: 10 reactions and 10 genes.

1. Acetyl Coenzyme A C-Acetyltransferase, EC 2.3.1.9
   2 Acetyl-CoA <=> Acetoacetyl-CoA + Coenzyme A  (cytosol)
   Genes: g.649.peg.3411 or g.649.peg.2256 or g.649.peg.2256

2. anthranilate synthase, EC 4.1.3.27
   chorismate + L-glutamine => anthranilate + L-glutamate(1-) + proton + pyruvate  (cytosol)
   Genes: 279010.5.peg.1471 or 279010.5.peg.253

3. anthranilate phosphoribosyltransferase, EC 2.4.2.18
   anthranilate + 5-Phospho-alpha-D-ribose 1-diphosphate => Diphosphate + N-(5-Phospho-D-ribosyl)anthranilate  (cytosol)
   Genes: 279010.5.peg.252

4. phosphoribosylanthranilate isomerase, EC 5.3.1.24
   N-(5-Phospho-D-ribosyl)anthranilate <=> 1-(2-Carboxyphenylamino)-1-deoxy-D-ribulose 5-phosphate  (cytosol)
   Genes: 279010.5.peg.250

5. indole-3-glycerol-phosphate synthase, EC 4.1.1.48
   1-(2-Carboxyphenylamino)-1-deoxy-D-ribulose 5-phosphate + proton => C-(3-Indolyl)-glycerol 3-phosphate + carbon dioxide + Water  (cytosol)
   Genes: 279010.5.peg.251

6. tryptophan synthase (indoleglycerol phosphate), EC 4.2.1.20
   C-(3-Indolyl)-glycerol 3-phosphate + L-serine => Glyceraldehyde 3-phosphate + Water + L-tryptophan  (cytosol)
   Genes: 279010.5.peg.248 or 279010.5.peg.249

7. Tryptophan 2-monooxygenase
   O2 + L-tryptophan <=> carbon dioxide + Water + Indole-3-acetamide  (cytosol)
   Genes: g.649.peg.1447

8. tryptophan synthase (indoleglycerol phosphate), EC 4.1.2.8, 4.2.1.20
   C-(3-Indolyl)-glycerol 3-phosphate => Glyceraldehyde 3-phosphate + Indole  (cytosol)
   Genes: 279010.5.peg.248 or 279010.5.peg.249

9. tryptophan synthase (indole), EC 4.2.1.122, 4.2.1.20
   Indole + L-serine => Water + L-tryptophan  (cytosol)
   Genes: 279010.5.peg.248 or 279010.5.peg.249

10. anthranilate synthase 2, EC 4.1.3.27
   chorismate + Ammonium => anthranilate + Water + proton + pyruvate  (cytosol)
   Genes: 279010.5.peg.1471 or 279010.5.peg.253

Subsystem: Tryptophan metabolism